META-1 (Salb-GEM): heme b biosynthesis II (anaerobic)
Organism: Streptomyces albus J1074
3 reactions and 4 genes.

- 4 H+ + uroporphyrinogen-III -> 4 CO2 + coproporphyrinogen III in the system. uroporphyrinogen-III decarboxylase;uroporphyrinogen decarboxylase;uroporphyrinogen III decarboxylase (EC 4.1.1.37), encoded by AGI87161.1.
- coproporphyrinogen III + 2 S-Adenosyl-L-methionine -> 2 CO2 + 2 5'-deoxyadenosine + 2 L-methionine + protoporphyrinogen IX in the system. coproporphyrinogen dehydrogenase;coproporphyrinogen III dehydrogenase (EC 1.3.98.3), encoded by AGI90704.1.
- ferroheme b + 2 H+ <-> Fe2+ + protoporphyrin IX in the system. protoporphyrin ferrochelatase;deferrochelatase (EC 4.99.1.1), encoded by AGI89214.1 or AGI91986.1.